A KEGG organism pathway
Organism: Comamonas endophytica (Prokaryotes > Bacteria > Betaproteobacteria > Comamonas)
The steps and any description are KEGG's general ones. This genome's genes are matched to them by orthology.

Reaction sequence 1:
1) D-Fructose 6-phosphate => D-Glucosamine 6-phosphate. L-Glutamine + D-Fructose 6-phosphate <=> L-Glutamate + D-Glucosamine 6-phosphate (R00768, EC 2.6.1.16). Catalysed by glutamine---fructose-6-phosphate transaminase (isomerizing): glmS (M9799_06220).
2) D-Glucosamine 6-phosphate => alpha-D-Glucosamine 1-phosphate. alpha-D-Glucosamine 1-phosphate <=> D-Glucosamine 6-phosphate (R02060, EC 5.4.2.10). Catalysed by phosphoglucosamine mutase: glmM (M9799_02730).
3) alpha-D-Glucosamine 1-phosphate => N-Acetyl-alpha-D-glucosamine 1-phosphate. Acetyl-CoA + alpha-D-Glucosamine 1-phosphate <=> CoA + N-Acetyl-alpha-D-glucosamine 1-phosphate (R05332, EC 2.3.1.157). Catalysed by bifunctional UDP-N-acetylglucosamine pyrophosphorylase / glucosamine-1-phosphate N-acetyltransferase: glmU (M9799_06235).
4) N-Acetyl-alpha-D-glucosamine 1-phosphate => UDP-N-acetyl-alpha-D-glucosamine. UTP + N-Acetyl-alpha-D-glucosamine 1-phosphate <=> Diphosphate + UDP-N-acetyl-alpha-D-glucosamine (R00416, EC 2.7.7.23). Catalysed by bifunctional UDP-N-acetylglucosamine pyrophosphorylase / glucosamine-1-phosphate N-acetyltransferase: glmU.
5) UDP-N-acetyl-alpha-D-glucosamine => UDP-N-acetyl-3-(1-carboxyvinyl)-D-glucosamine. Phosphoenolpyruvate + UDP-N-acetyl-alpha-D-glucosamine <=> UDP-N-acetyl-3-(1-carboxyvinyl)-D-glucosamine + Orthophosphate (R00660, EC 2.5.1.7). Catalysed by UDP-N-acetylglucosamine 1-carboxyvinyltransferase: murA (M9799_05525).
6) UDP-N-acetyl-3-(1-carboxyvinyl)-D-glucosamine => UDP-N-acetylmuramate. UDP-N-acetylmuramate + NAD+ <=> UDP-N-acetyl-3-(1-carboxyvinyl)-D-glucosamine + NADH + H+ (R03191, EC 1.3.1.98). Catalysed by UDP-N-acetylmuramate dehydrogenase: murB (M9799_02185). Alternatively: UDP-N-acetylmuramate + NADP+ <=> UDP-N-acetyl-3-(1-carboxyvinyl)-D-glucosamine + NADPH + H+ (R03192, EC 1.3.1.98). Catalysed by UDP-N-acetylmuramate dehydrogenase: murB.

Reaction sequence 2:
1) D-Ribulose 5-phosphate => D-Arabinose 5-phosphate. D-Arabinose 5-phosphate <=> D-Ribulose 5-phosphate (R01530, EC 5.3.1.13). Catalysed by arabinose-5-phosphate isomerase: M9799_08570.
2) D-Arabinose 5-phosphate => 3-Deoxy-D-manno-octulosonate 8-phosphate. 3-Deoxy-D-manno-octulosonate 8-phosphate + Orthophosphate <=> Phosphoenolpyruvate + D-Arabinose 5-phosphate + H2O (R03254, EC 2.5.1.55). Catalysed by 2-dehydro-3-deoxyphosphooctonate aldolase (KDO 8-P synthase): kdsA (M9799_03695).
3) 3-Deoxy-D-manno-octulosonate 8-phosphate => 3-Deoxy-D-manno-octulosonate. 3-Deoxy-D-manno-octulosonate 8-phosphate + H2O <=> 3-Deoxy-D-manno-octulosonate + Orthophosphate (R03350, EC 3.1.3.45). Catalysed by 3-deoxy-D-manno-octulosonate 8-phosphate phosphatase (KDO 8-P phosphatase): M9799_08575.
4) 3-Deoxy-D-manno-octulosonate => CMP-3-deoxy-D-manno-octulosonate. CTP + 3-Deoxy-D-manno-octulosonate <=> Diphosphate + CMP-3-deoxy-D-manno-octulosonate (R03351, EC 2.7.7.38). Catalysed by 3-deoxy-manno-octulosonate cytidylyltransferase (CMP-KDO synthetase): kdsB (M9799_15780).

Reaction sequence 3:
1) D-Glucose 1-phosphate => dTDP-glucose. dTTP + D-Glucose 1-phosphate <=> Diphosphate + dTDP-glucose (R02328, EC 2.7.7.24). Catalysed by glucose-1-phosphate thymidylyltransferase: rfbA (M9799_10380).
2) dTDP-glucose => dTDP-4-oxo-6-deoxy-D-glucose. dTDP-glucose <=> dTDP-4-oxo-6-deoxy-D-glucose + H2O (R06513, EC 4.2.1.46). Catalysed by dTDP-glucose 4,6-dehydratase: rfbB (M9799_10370).
3) dTDP-4-oxo-6-deoxy-D-glucose <=> dTDP-4-dehydro-beta-L-rhamnose (R06514, EC 5.1.3.13). Catalysed by dTDP-4-dehydrorhamnose 3,5-epimerase: rfbC (M9799_10385).
4) dTDP-4-dehydro-beta-L-rhamnose => dTDP-L-rhamnose. dTDP-L-rhamnose + NADP+ <=> dTDP-4-dehydro-beta-L-rhamnose + NADPH + H+ (R02777, EC 1.1.1.133). Catalysed by dTDP-4-dehydrorhamnose reductase: rfbD (M9799_10375).

Reaction sequence 4:
1) 1,6-Anhydro-N-acetyl-beta-muramate => N-Acetylmuramic acid 6-phosphate. ATP + 1,6-Anhydro-N-acetyl-beta-muramate + H2O <=> ADP + N-Acetylmuramic acid 6-phosphate (R12755, EC 2.7.1.170). Catalysed by anhydro-N-acetylmuramic acid kinase: M9799_06255.
2) N-Acetylmuramic acid 6-phosphate => N-Acetylmuramate. N-Acetylmuramic acid 6-phosphate + H2O <=> N-Acetylmuramate + Orthophosphate (R11785, EC 3.1.3.105). Catalysed by N-acetyl-D-muramate 6-phosphate phosphatase: M9799_14750.
3) N-Acetylmuramate => N-Acetylmuramic acid alpha-1-phosphate. N-Acetylmuramate + ATP <=> N-Acetylmuramic acid alpha-1-phosphate + ADP (R11024, EC 2.7.1.221). Catalysed by N-acetylmuramate 1-kinase: M9799_08630.
4) N-Acetylmuramic acid alpha-1-phosphate => UDP-N-acetylmuramate. N-Acetylmuramic acid alpha-1-phosphate + UTP <=> UDP-N-acetylmuramate + Diphosphate (R11025, EC 2.7.7.99). Catalysed by N-acetyl-alpha-D-muramate 1-phosphate uridylyltransferase: M9799_09115.

Reaction sequence 5:
1) D-Fructose 6-phosphate <=> D-Mannose 6-phosphate. D-Mannose 6-phosphate <=> D-Fructose 6-phosphate (R00772, EC 5.3.1.8). Catalysed by mannose-1-phosphate guanylyltransferase / mannose-6-phosphate isomerase: M9799_08365.
2) D-Mannose 6-phosphate <=> D-Mannose 1-phosphate (R01818, EC 5.4.2.8). Catalysed by phosphomannomutase: M9799_08315, M9799_16255.
3) D-Mannose 1-phosphate => GDP-mannose. GTP + D-Mannose 1-phosphate <=> Diphosphate + GDP-mannose (R00885, EC 2.7.7.13). Catalysed by mannose-1-phosphate guanylyltransferase / mannose-6-phosphate isomerase: M9799_08365.

Reaction sequence 6:
1) GDP-mannose => GDP-4-dehydro-6-deoxy-D-mannose. GDP-mannose <=> GDP-4-dehydro-6-deoxy-D-mannose + H2O (R00888, EC 4.2.1.47). Catalysed by GDPmannose 4,6-dehydratase: gmd (M9799_08320).
2) GDP-4-dehydro-6-deoxy-D-mannose => GDP-6-deoxy-D-talose. GDP-6-deoxy-D-talose + NAD+ <=> GDP-4-dehydro-6-deoxy-D-mannose + NADH + H+ (R03396, EC 1.1.1.135). Catalysed by GDP-6-deoxy-D-talose 4-dehydrogenase: M9799_08310. Alternatively: GDP-6-deoxy-D-talose + NADP+ <=> GDP-4-dehydro-6-deoxy-D-mannose + NADPH + H+ (R03398, EC 1.1.1.135). Catalysed by GDP-6-deoxy-D-talose 4-dehydrogenase: M9799_08310.

Reaction sequence 7:
1) UDP-glucose <=> UDP-alpha-D-galactose (R00291, EC 5.1.3.2). Catalysed by UDP-glucose 4-epimerase: galE (M9799_05475).
2) UDP-alpha-D-galactose <=> UDP-alpha-D-galactofuranose (R00505, EC 5.4.99.9). Catalysed by UDP-galactopyranose mutase: glf (M9799_17155), glf (M9799_19890).

Reaction sequence 8 (genes listed for only part of it):
1) Sedoheptulose 7-phosphate <=> D-glycero-alpha-D-manno-Heptose 7-phosphate (R09769, EC 5.3.1.28). Catalysed by D-sedoheptulose 7-phosphate isomerase: M9799_09685.
2) D-glycero-alpha-D-manno-Heptose 7-phosphate => D-glycero-alpha-D-manno-Heptose 1,7-bisphosphate. Reaction R09770. No gene is listed for this step.
3) D-glycero-alpha-D-manno-Heptose 1,7-bisphosphate => D-glycero-alpha-D-manno-Heptose 1-phosphate. D-glycero-alpha-D-manno-Heptose 1,7-bisphosphate + H2O <=> D-glycero-alpha-D-manno-Heptose 1-phosphate + Orthophosphate (R09771, EC 3.1.3.83). Catalysed by D-glycero-D-manno-heptose 1,7-bisphosphate phosphatase: M9799_10340.
4) D-glycero-alpha-D-manno-Heptose 1-phosphate => GDP-D-glycero-alpha-D-manno-heptose. Reaction R09772. No gene is listed for this step.

Further reactions:
Sedoheptulose 7-phosphate <=> D-glycero-beta-D-manno-Heptose 7-phosphate (R05645, EC 5.3.1.28). Catalysed by D-sedoheptulose 7-phosphate isomerase: M9799_09685.
D-glycero-beta-D-manno-Heptose 1,7-bisphosphate => D-glycero-beta-D-manno-Heptose 1-phosphate. D-glycero-beta-D-manno-Heptose 1,7-bisphosphate + H2O <=> D-glycero-beta-D-manno-Heptose 1-phosphate + Orthophosphate (R05647, EC 3.1.3.82). Catalysed by D-glycero-D-manno-heptose 1,7-bisphosphate phosphatase: M9799_10340.
CDP-4-dehydro-6-deoxy-D-glucose => CDP-4-dehydro-3,6-dideoxy-D-glucose. CDP-4-dehydro-3,6-dideoxy-D-glucose + NAD+ + H2O <=> CDP-4-dehydro-6-deoxy-D-glucose + NADH + H+ (R03391, EC 1.17.1.1). Catalysed by CDP-4-dehydro-6-deoxyglucose reductase, E3: M9799_12740.
CDP-4-dehydro-6-deoxy-D-glucose => CDP-4-dehydro-3,6-dideoxy-D-glucose. CDP-4-dehydro-3,6-dideoxy-D-glucose + NADP+ + H2O <=> CDP-4-dehydro-6-deoxy-D-glucose + NADPH + H+ (R03392, EC 1.17.1.1). Catalysed by CDP-4-dehydro-6-deoxyglucose reductase, E3: M9799_12740.
D-Glucose 1-phosphate => UDP-glucose. UTP + D-Glucose 1-phosphate <=> Diphosphate + UDP-glucose (R00289, EC 2.7.7.9). Catalysed by UTP--glucose-1-phosphate uridylyltransferase: galU (M9799_12910).
UDP-N-acetyl-alpha-D-glucosamine <=> UDP-N-acetyl-D-mannosamine (R00420, EC 5.1.3.14). Catalysed by UDP-N-acetylglucosamine 2-epimerase (non-hydrolysing): wecB (M9799_10300).
alpha-D-Glucose 6-phosphate <=> D-Fructose 6-phosphate (R13199, EC 5.3.1.9). Catalysed by glucose-6-phosphate isomerase: pgi (M9799_05810).
UDP-L-arabinose <=> UDP-L-arabinofuranose (R09009, EC 5.4.99.9). Catalysed by UDP-galactopyranose mutase: glf.
N-Acetyl-D-glucosamine => N-Acetyl-alpha-D-glucosamine 1-phosphate. N-Acetyl-D-glucosamine + ATP <=> N-Acetyl-alpha-D-glucosamine 1-phosphate + ADP (R08968, EC 2.7.1.162, 2.7.1.-). Catalysed by N-acetylmuramate 1-kinase: M9799_08630.

Name of this pathway: Biosynthesis of nucleotide sugars - Comamonas endophytica
KEGG pathway cenp01250
Class: Pathway map

Modules complete in this genome:
CMP-KDO biosynthesis, ribulose-5P => CMP-KDO (M00063)
dTDP-L-Rha biosynthesis, Glc-1P => dTDP-L-Rha (M00793)
UDP-GlcNAc biosynthesis, prokaryotes, Fru-6P => UDP-GlcNAc (M00909)
UDP-MurNAc biosynthesis, Fru-6P => UDP-MurNAc (M00995)
UDP-MurNAc biosynthesis, anhMurNAc => UDP-MurNAc (M00996)
UDP-Galf biosynthesis, UDP-Glc => UDP-Galf (M01004)
GDP-Man biosynthesis, Fru-6P => GDP-Man (M01000)
GDP-6-deoxy-Tal biosynthesis, GDP-Man => GDP-6-deoxy-Tal (M01019)
